terpenoid backbone biosynthesis in Arabidopsis thaliana
Subsystem of Model Exported from COBRA Toolbox (emilpaulitz/PCM), a genome-scale metabolic model of Arabidopsis thaliana. It holds 19 reactions and 30 genes.

1. isopentenyl-diphosphate Delta3-Delta2-isomerase, EC 5.3.3.2
   [PR0101] Isopentenyl_diphosphate <-> Dimethylallyl_diphosphate  (chloroplast)
   Genes: LOC100834794 or lcl_NC_016132.3_prot_XP_003568452.1_3634
   Rhea 23284, 23285; KEGG R01123; MetaNetX MNXR100796

2. dimethylallyltranstransferase_d0, EC 2.5.1.1
   [PR0101] Isopentenyl_diphosphate + Dimethylallyl_diphosphate -> Diphosphate, Pyrophosphate + Geranyl_diphosphate  (chloroplast)
   Rhea 22408, 22409; KEGG R01658; MetaNetX MNXR97512

3. 2-C-methyl-D-erythritol 4-phosphate cytidylyltransferase, EC 2.7.7.60
   Cytidine triphosphate + H+, proton + 2-C-Methyl-D-erythritol_4-phosphate <-> Diphosphate, Pyrophosphate + 4-Cytidine_5-diphospho-2-C-methyl-D-erythritol  (chloroplast)
   Genes: LOC100829889
   Rhea 13429, 13430; KEGG R05633; MetaNetX MNXR153215

4. geranylgeranyl pyrophosphate synthetase d0, EC 2.5.1.29
   [PR0101] Isopentenyl_diphosphate + [PR010301] trans_trans-Farnesyl_diphosphate <-> Diphosphate, Pyrophosphate + Geranylgeranyl_diphosphate  (chloroplast)
   Rhea 17653, 17654; KEGG R02061; MetaNetX MNXR198305

5. geranylgeranyl reductase, EC 1.3.1.83
   3 NADPH + 3 H+, proton + Geranylgeranyl_diphosphate -> 3 NADP+ + [PR010401] Phytyl_diphosphate  (chloroplast)
   Genes: LOC100836154
   KEGG R02063; MetaNetX MNXR145003

6. geranylgeranyl-diphosphate:isopentenyl-diphosphate transtransferase, EC 2.5.1.81
   3 H+, proton + [PR0101] Isopentenyl_diphosphate + Geranylgeranyl_diphosphate -> Diphosphate, Pyrophosphate + all-trans-Pentaprenyl diphosphate  (chloroplast)
   Genes: A0A0U3BRC5
   Rhea 25694, 25695; KEGG R07475; MetaNetX MNXR145011
   Note: Imported from aragem model, gpr from Uniprot

7. geranylgeranyl-diphosphate:isopentenyl-diphosphate transferase (adding 2 isopentenyl units), EC 2.5.1.82
   3 H+, proton + 2 [PR0101] Isopentenyl_diphosphate + Geranylgeranyl_diphosphate -> 2 Diphosphate, Pyrophosphate + all-trans-Hexaprenyl diphosphate  (chloroplast)
   Genes: GRMZM2G112728_T05.CDS or GRMZM2G163809_T05.CDS or GRMZM2G112728_T03.CDS or GRMZM2G115077_T01.CDS or GRMZM2G112728_T01.CDS or GRMZM2G163809_T03.CDS or GRMZM2G163809_T06.CDS or GRMZM2G112728_T06.CDS or GRMZM2G112728_T04.CDS or GRMZM2G163809_T04.CDS or GRMZM2G112728_T02.CDS or GRMZM2G163809_T01.CDS or GRMZM2G163809_T02.CDS
   Rhea 27555, 27556; KEGG R09246; MetaNetX MNXR112683
   Note: Evidence and GPR from Uniprot or BRENDA

8. CDP-ME_kinase, EC 2.7.1.148
   Adenosine 5-triphosphate + 4-Cytidine_5-diphospho-2-C-methyl-D-erythritol -> Adenosine 5-diphosphate + H+, proton + 2-Phospho-4-cytidine_5-diphospho-2-C-methyl-D-erythritol  (chloroplast)
   Genes: LOC100840505
   Rhea 18437, 18438; KEGG R05634; MetaNetX MNXR153163

9. dimethylallyl diphosphate:ferredoxin oxidoreductase, EC 1.17.7.4
   2 H+, proton + 2 Reduced ferredoxin + [PR0101] 1-Hydroxy-2-methyl-2-butenyl_4-diphosphate -> H2O, water + 2 Oxidized ferredoxin + Dimethylallyl_diphosphate  (chloroplast)
   KEGG R08210; MetaNetX MNXR111778

10. dimethylallyl-diphosphate diphosphate-lyase (isoprene-forming), EC 4.2.3.27
   Dimethylallyl_diphosphate -> Diphosphate, Pyrophosphate + Isoprene  (chloroplast)
   Genes: Q50L36
   Rhea 13369, 13370; KEGG R08199; MetaNetX MNXR111770
   Note: Evidence and GPR from Uniprot or BRENDA

11. 1-deoxy-D-xylulose-5-phosphate_synthase, EC 2.2.1.7
   Pyruvate + H+, proton + Glyceraldehyde 3-phosphate -> CO2, carbon dioxide + 1-Deoxy-D-xylulose_5-phosphate  (chloroplast)
   Genes: LOC100839607 or lcl_NC_016132.3_prot_XP_003568467.1_3661
   Rhea 12605, 12606; KEGG R05636; MetaNetX MNXR153417

12. 1-deoxy-D-xylulose-5-phosphate_isomeroreductase, EC 1.1.1.267
   NADP+ + 2-C-Methyl-D-erythritol_4-phosphate <-> NADPH + H+, proton + 1-Deoxy-D-xylulose_5-phosphate  (chloroplast)
   Genes: LOC100836028 or lcl_NC_016132.3_prot_XP_003569639.1_82
   Rhea 13717, 13718; KEGG R05688; MetaNetX MNXR153413

13. (E)-4-hydroxy-3-methylbut-2-enyl-diphosphate synthase, EC 1.17.7.1
   H+, proton + 2 Reduced ferredoxin + 2-C-Methyl-D-erythritol 2 4-cyclodiphosphate -> H2O, water + 2 Oxidized ferredoxin + [PR0101] 1-Hydroxy-2-methyl-2-butenyl_4-diphosphate  (chloroplast)
   Genes: LOC100838320 or lcl_NC_016133.3_prot_XP_003575307.1_6692
   KEGG R08689; MetaNetX MNXR196167

14. geranyl-diphosphate:isopentenyl-diphosphate transtransferase (adding 7 isopentenyl units), EC 2.5.1.84
   3 H+, proton + 7 [PR0101] Isopentenyl_diphosphate + Geranyl_diphosphate -> 7 Diphosphate, Pyrophosphate + all-trans-Nonaprenyl diphosphate  (chloroplast)
   Genes: Os05g0582300 or Os12g0271700
   Rhea 27563, 27564; KEGG R09250; MetaNetX MNXR112685
   Note: Imported from aragem model, gpr from Uniprot

15. (2E,6E)-farnesyl-diphosphate:isopentenyl-diphosphate farnesyltranstransferase (adding 3 isopentenyl units), EC 2.5.1.83
   3 H+, proton + 3 [PR0101] Isopentenyl_diphosphate + [PR010301] trans_trans-Farnesyl_diphosphate -> 3 Diphosphate, Pyrophosphate + all-trans-Hexaprenyl diphosphate  (chloroplast)
   Genes: GRMZM2G112728_T05.CDS or GRMZM2G163809_T05.CDS or GRMZM2G112728_T03.CDS or GRMZM2G115077_T01.CDS or GRMZM2G112728_T01.CDS or GRMZM2G163809_T03.CDS or GRMZM2G163809_T06.CDS or GRMZM2G112728_T06.CDS or GRMZM2G112728_T04.CDS or GRMZM2G163809_T04.CDS or GRMZM2G112728_T02.CDS or GRMZM2G163809_T01.CDS or GRMZM2G163809_T02.CDS
   Rhea 27559, 27560; KEGG R09245; MetaNetX MNXR112682
   Note: Evidence and GPR from Uniprot or BRENDA

16. (2E,6E)-farnesyl-diphosphate:isopentenyl-diphosphate farnesyltranstransferase (adding 4 isopentenyl units), EC 2.5.1.30
   3 H+, proton + 4 [PR0101] Isopentenyl_diphosphate + [PR010301] trans_trans-Farnesyl_diphosphate -> 4 Diphosphate, Pyrophosphate + all-trans-Heptaprenyl diphosphate  (chloroplast)
   Genes: GRMZM2G112728_T05.CDS or GRMZM2G163809_T05.CDS or GRMZM2G112728_T03.CDS or GRMZM2G115077_T01.CDS or GRMZM2G112728_T01.CDS or GRMZM2G163809_T03.CDS or GRMZM2G163809_T06.CDS or GRMZM2G112728_T06.CDS or GRMZM2G112728_T04.CDS or GRMZM2G163809_T04.CDS or GRMZM2G112728_T02.CDS or GRMZM2G163809_T01.CDS or GRMZM2G163809_T02.CDS
   Rhea 27794, 27795; KEGG R09247; MetaNetX MNXR198028
   Note: Evidence and GPR from Uniprot or BRENDA

17. (2E,6E)-farnesyl-diphosphate:isopentenyl-diphosphate farnesyltranstransferase (adding 5 isopentenyl units), EC 2.5.1.90
   3 H+, proton + 5 [PR0101] Isopentenyl_diphosphate + [PR010301] trans_trans-Farnesyl_diphosphate -> 5 Diphosphate, Pyrophosphate + all-trans-Octaprenyl diphosphate  (chloroplast)
   Genes: GRMZM2G112728_T05.CDS or GRMZM2G163809_T05.CDS or GRMZM2G112728_T03.CDS or GRMZM2G115077_T01.CDS or GRMZM2G112728_T01.CDS or GRMZM2G163809_T03.CDS or GRMZM2G163809_T06.CDS or GRMZM2G112728_T06.CDS or GRMZM2G112728_T04.CDS or GRMZM2G163809_T04.CDS or GRMZM2G112728_T02.CDS or GRMZM2G163809_T01.CDS or GRMZM2G163809_T02.CDS
   Rhea 27798, 27799; KEGG R09248; MetaNetX MNXR198496
   Note: Evidence and GPR from Uniprot or BRENDA

18. 2-Phospho-4-(cytidine 5'-diphospho)-2-C-methyl-D-erythritol CMP-lyase (cyclizing), EC 4.6.1.12
   2-Phospho-4-cytidine_5-diphospho-2-C-methyl-D-erythritol -> Cytidine 5-monophosphate + 2-C-Methyl-D-erythritol 2 4-cyclodiphosphate  (chloroplast)
   Genes: LOC100821610 or lcl_NC_016133.3_prot_XP_003570105.1_7196
   Rhea 23864, 23865; KEGG R05637; MetaNetX MNXR188381

19. (2E,6E)-farnesyl diphosphate synthase, EC 2.5.1.10
   [PR0101] Isopentenyl_diphosphate + Geranyl_diphosphate -> Diphosphate, Pyrophosphate + [PR010301] trans_trans-Farnesyl_diphosphate  (chloroplast)
   Rhea 19361, 19362; KEGG R02003; MetaNetX MNXR198625

Genes: LOC100834794, lcl_NC_016132.3_prot_XP_003568452.1_3634, LOC100836154, LOC100821610, lcl_NC_016133.3_prot_XP_003570105.1_7196, LOC100839607, lcl_NC_016132.3_prot_XP_003568467.1_3661, LOC100836028, lcl_NC_016132.3_prot_XP_003569639.1_82, LOC100829889, LOC100840505, LOC100838320, lcl_NC_016133.3_prot_XP_003575307.1_6692, A0A0U3BRC5, Os05g0582300, Os12g0271700, Q50L36, GRMZM2G112728_T05.CDS, GRMZM2G163809_T05.CDS, GRMZM2G112728_T03.CDS, GRMZM2G115077_T01.CDS, GRMZM2G112728_T01.CDS, GRMZM2G163809_T03.CDS, GRMZM2G163809_T06.CDS, GRMZM2G112728_T06.CDS, GRMZM2G112728_T04.CDS, GRMZM2G163809_T04.CDS, GRMZM2G112728_T02.CDS, GRMZM2G163809_T01.CDS, GRMZM2G163809_T02.CDS